Terpenoid backbone biosynthesis in [Clostridium] sp. CAG:253 (metagenomic species pangenome msp_0243)
Subsystem of Gut microbiome atlas model msp_0243, a genome-scale metabolic model of [Clostridium] sp. CAG:253 (metagenomic species pangenome msp_0243). It holds 16 reactions.
The model file names no subsystems; reactions are grouped by the subsystem or pathway that their identifiers have in BiGG, VMH, KEGG or MetaCyc, so a group may be only a fragment of its pathway.

1. (R)-Mevalonate:NAD+ oxidoreductase (CoA-acetylating), EC 1.1.1.88
   2 NAD + CoA + Mevalonic acid ⇌ 2 NADH + 2 H+ + HMG-CoA  (cytosol)

2. ATP:(R)-5-phosphomevalonate phosphotransferase, EC 2.7.4.2
   ATP + 5-phosphomevalonate ⇌ ADP + 5-diphosphomevalonate  (cytosol)

3. ATP:(R)-5-diphosphomevalonate carboxy-lyase (dehydrating), EC 4.1.1.33
   ATP + 5-diphosphomevalonate → ADP + Phosphate + CO2 + Isopentenyldiphosphate  (cytosol)

4. Isopentenyl-diphosphate delta3-delta2-isomerase, EC 5.3.3.2
   Isopentenyldiphosphate ⇌ DMAPP  (cytosol)

5. Dimethylallyl-diphosphate:isopentenyl-diphosphate, EC 2.5.1.1, 2.5.1.10, 2.5.1.29
   Isopentenyldiphosphate + DMAPP → PPi + Geranyldiphosphate  (cytosol)

6. Geranyl-diphosphate:isopentenyl-diphosphate geranyltrans-transferase, EC 2.5.1.1, 2.5.1.10, 2.5.1.29
   Isopentenyldiphosphate + Geranyldiphosphate → PPi + Farnesyldiphosphate  (cytosol)

7. trans,trans-Farnesyl-diphosphate:isopentenyl-diphosphate, EC 2.5.1.29
   Isopentenyldiphosphate + Farnesyldiphosphate → PPi + Geranylgeranyl diphosphate  (cytosol)

8. Hexaprenyl-pyrophosphate-synthase, EC 2.5.1.83
   3 Isopentenyldiphosphate + Farnesyldiphosphate → 3 PPi + all-trans-Hexaprenyl diphosphate  (cytosol)

9. di-trans,poly-cis-Decaprenyl-diphosphate:isopentenyl-diphosphate, EC 2.5.1.31
   7 Isopentenyldiphosphate + trans,trans,cis-Geranylgeranyl diphosphate → 7 PPi + Bactoprenyl diphosphate  (cytosol)

10. CTP: 2-C-Methyl-D-erythritol 4-phosphate cytidylyltransferase, EC 2.7.7.60
   CTP + 2-C-methyl-D-erythritol4-phosphate ⇌ PPi + 4--cytidine5-diphospho-2-C-methyl-D-erythritol  (cytosol)

11. ATP: 4-(Cytidine 5'-diphospho)-2-C-methyl-D-erythritol, EC 2.7.1.148
   ATP + 4--cytidine5-diphospho-2-C-methyl-D-erythritol ⇌ ADP + 2-phospho-4--cytidine5-diphospho-2-C-methyl-D-erythritol  (cytosol)

12. 2-Phospho-4-(cytidine 5'-diphospho)-2-C-methyl-D-erythritol, EC 4.6.1.12
   CMP + 2-C-methyl-D-erythritol2-4-cyclodiphosphate → 2-phospho-4--cytidine5-diphospho-2-C-methyl-D-erythritol  (cytosol)

13. 1-Deoxy-D-xylulose-5-phosphate isomeroreductase, EC 1.1.1.267
   NADP + 2-C-methyl-D-erythritol4-phosphate ⇌ NADPH + H+ + 1-deoxy-D-xylulose5-phosphate  (cytosol)

14. (E)-4-hydroxy-3-methylbut-2-en-1-yl-diphosphate:oxidized ferredoxinoxidoreductase (hydrating), EC 1.17.7.1
   2-C-methyl-D-erythritol2-4-cyclodiphosphate + 2 Reducedferredoxin ⇌ H2O + 1-Hydroxy-2-methyl-2-butenyl 4-diphosphate + 2 Oxidizedferredoxin  (cytosol)

15. isopentenyl-diphosphate:NAD(P)+ oxidoreductase, EC 1.17.1.2
   NADPH + H+ + 1-Hydroxy-2-methyl-2-butenyl 4-diphosphate → H2O + NADP + Isopentenyldiphosphate  (cytosol)

16. 1-hydroxy-2-methyl-2-(E)-butenyl 4-diphosphate reductase (dmpp), EC 1.17.1.2
   NADH + H+ + 1-Hydroxy-2-methyl-2-butenyl 4-diphosphate → H2O + NAD + DMAPP  (cytosol)